One subsystem of AGORA2 Campylobacter jejuni subsp jejuni LMG 23210, a genome-scale metabolic model of Campylobacter jejuni subsp jejuni LMG 23210, version 2.01: 18 reactions and 20 genes.

1. Acetyl Coenzyme A Synthetase, EC 6.2.1.1
   Acetate + ATP + CoA → Acetyl-CoA + AMP + Diphosphate  (cytosol)
   Genes: WP_002935660.1 or CJE95_RS01025
   Rhea 23179; KEGG R00235; MetaNetX MNXR95413

2. alcohol dehydrogenase (ethanol), EC 1.1.1.1, 1.1.1.71
   Ethanol + NAD+ ⇌ Acetaldehyde + H+ + NADH  (cytosol)
   Genes: (WP_002935053.1 or CJE95_RS01080) or (WP_002935053.1 or CJE95_RS01080)
   Rhea 25293; KEGG R00754; MetaNetX MNXR95725

3. Enolase, EC 4.2.1.11
   D-Glycerate 2-phosphate ⇌ H2O + Phosphoenolpyruvate  (cytosol)
   Genes: 889237.3.621_3.peg
   Rhea 10167; KEGG R00658; MetaNetX MNXR97932

4. Pyruvate Kinase, EC 2.7.1.40
   ADP + H+ + Phosphoenolpyruvate → ATP + Pyruvate  (cytosol)
   Genes: 889237.3.1697_36.peg
   Rhea 18160; KEGG R00200; MetaNetX MNXR103371

5. L-Lactate Dehydrogenase, EC 1.1.1.27
   L-lactate + NAD+ ⇌ H+ + NADH + Pyruvate  (cytosol)
   Genes: (WP_002879628.1 or CJE95_RS02920) or (CJE95_RS02920 or WP_002879628.1)
   Rhea 23447; KEGG R00703; MetaNetX MNXR101040

6. phosphoenolpyruvate synthase, EC 2.7.9.2
   ATP + H2O + Pyruvate → AMP + 2 H+ + Phosphoenolpyruvate + phosphate  (cytosol)
   Genes: CJE95_RS04555
   MetaNetX MNXR4414

7. Fructose-Bisphosphate Aldolase, EC 4.1.2.13
   D-Fructose 1,6-bisphosphate ⇌ Dihydroxyacetone phosphate + Glyceraldehyde 3-phosphate  (cytosol)
   Genes: 889237.3.1377_5.peg
   Rhea 14732; KEGG R01068; MetaNetX MNXR99459

8. Triose-Phosphate Isomerase, EC 5.3.1.1
   Dihydroxyacetone phosphate ⇌ Glyceraldehyde 3-phosphate  (cytosol)
   Genes: 889237.3.933_45.peg
   KEGG R01015; MetaNetX MNXR104918

9. Glyceraldehyde-3-Phosphate Dehydrogenase, EC 1.2.1.12, 1.2.1.59
   Glyceraldehyde 3-phosphate + NAD+ + phosphate ⇌ 3-Phospho-D-glyceroyl phosphate + H+ + NADH  (cytosol)
   Genes: 889237.3.935_11.peg
   Rhea 10303; KEGG R01061; MetaNetX MNXR100040

10. Diphosphoglyceromutase, EC 5.4.2.4
   3-Phospho-D-glyceroyl phosphate ⇌ 2,3-bisphosphonato-D-glycerate(5-) + H+  (cytosol)
   Genes: CJE95_RS04610
   MetaNetX MNXR97765

11. Phosphoglycerate Kinase, EC 2.7.2.3
   3-Phospho-D-glycerate + ATP ⇌ 3-Phospho-D-glyceroyl phosphate + ADP  (cytosol)
   Genes: 889237.3.934_30.peg
   Rhea 14804; KEGG R01512; MetaNetX MNXR102538

12. Fructose-Bisphosphatase, EC 3.1.3.11
   D-Fructose 1,6-bisphosphate + H2O → D-Fructose 6-phosphate + phosphate  (cytosol)
   Genes: 889237.3.61_8.peg
   MetaNetX MNXR99465

13. beta-D-Glucose 6-phosphate ketol-isomerase, EC 5.3.1.9
   beta-D-glucose 6-phosphate ⇌ D-Fructose 6-phosphate  (cytosol)
   Genes: WP_002860682.1 or CJE95_RS01015
   MetaNetX MNXR82946

14. Glucose-6-Phosphate Isomerase, EC 5.3.1.9
   D-Glucose 6-phosphate ⇌ D-Fructose 6-phosphate  (cytosol)
   Genes: 889237.3.1695_27.peg
   MetaNetX MNXR102535

15. Phosphofructokinase, EC 2.7.1.11
   ATP + D-Tagatose 6-phosphate → ADP + H+ + D-Tagatose 1,6-biphosphate  (cytosol)
   Genes: WP_002934676.1
   MetaNetX MNXR4173

16. Phosphoglycerate Mutase, EC 5.4.2.1, 5.4.2.11, 5.4.2.12
   D-Glycerate 2-phosphate ⇌ 3-Phospho-D-glycerate  (cytosol)
   Genes: 889237.3.169_34.peg
   Rhea 15904; KEGG R01518; MetaNetX MNXR102547

17. Phosphoglucomutase, EC 5.4.2.2, 5.4.2.5, 5.4.2.8
   D-Glucose 1-phosphate ⇌ D-Glucose 6-phosphate  (cytosol)
   Genes: CJE95_RS04610
   KEGG R08639; MetaNetX MNXR102548

18. alpha-D-Glucose 6-phosphate ketol-isomerase, EC 5.3.1.9
   D-Glucose 6-phosphate ⇌ beta-D-glucose 6-phosphate  (cytosol)
   Genes: WP_002860682.1 or CJE95_RS01015
   MetaNetX MNXR69084

Subsystem: Glycolysis/gluconeogenesis